Lipopolysaccharide biosynthesis - Salmonella enterica subsp. enterica serovar Typhimurium UK-1
KEGG pathway sej00540
Organism: Salmonella enterica subsp. enterica serovar Typhimurium UK-1 (Prokaryotes > Bacteria > Enterobacteria > Salmonella)
Projected from a reference pathway through KEGG orthologs, so not all of it need apply to this organism.
Class: Metabolism > Glycan biosynthesis and metabolism

Lipopolysaccharide (LPS) is the major component of the outer membrane of Gram-negative bacteria consisting of three domains: a hydrophobic anchor called lipid A, a non-repeating core oligosaccharide (OS) and a repetitive glycan polymer called O-antigen or O-polysaccharide (O-PS). The enzymes for the biosynthesis of lipid A are well conserved among Gram-negative bacterial species. The core OS connecting lipid A with O-antigen is divided into inner and outer parts. Five core types, K-12 and R1-R4, are identified in Escherichia coli, with the common inner part composed of Kdo (ketodeoxyoctulosonic acid) and Hep (heptose) residues and the outer part made of various sugar residues. O-antigen is the most variable part used for serotyping of pathogenic Escherichia coli, where about 170 types are known. All three domains are involved in toxicity, pathogenicity, antimicrobial resistance and other activities.

KDO2-lipid A biosynthesis, Raetz pathway, LpxL-LpxM type (module M00060, complete in this genome)
1. UDP-N-acetyl-alpha-D-glucosamine => UDP-3-O-(3-hydroxytetradecanoyl)-N-acetylglucosamine. (3R)-3-Hydroxytetradecanoyl-[acyl-carrier protein] + UDP-N-acetyl-alpha-D-glucosamine <=> Acyl-carrier protein + UDP-3-O-(3-hydroxytetradecanoyl)-N-acetylglucosamine (R04567, EC 2.3.1.129). Catalysed by UDP-N-acetylglucosamine acyltransferase: lpxA (STMUK_0230).
2. UDP-3-O-(3-hydroxytetradecanoyl)-N-acetylglucosamine => UDP-3-O-(3-hydroxytetradecanoyl)-D-glucosamine. UDP-3-O-(3-hydroxytetradecanoyl)-N-acetylglucosamine + H2O <=> UDP-3-O-(3-hydroxytetradecanoyl)-D-glucosamine + Acetate (R04587, EC 3.5.1.108). Catalysed by UDP-3-O-[3-hydroxymyristoyl] N-acetylglucosamine deacetylase: lpxC (STMUK_0136).
3. UDP-3-O-(3-hydroxytetradecanoyl)-D-glucosamine => UDP-2,3-bis(3-hydroxytetradecanoyl)glucosamine. UDP-3-O-(3-hydroxytetradecanoyl)-D-glucosamine + (3R)-3-Hydroxytetradecanoyl-[acyl-carrier protein] <=> UDP-2,3-bis(3-hydroxytetradecanoyl)glucosamine + Acyl-carrier protein (R04550, EC 2.3.1.191). Catalysed by UDP-3-O-[3-hydroxymyristoyl] glucosamine N-acyltransferase: lpxD (STMUK_0228).
4. UDP-2,3-bis(3-hydroxytetradecanoyl)glucosamine => Lipid X. UDP-2,3-bis(3-hydroxytetradecanoyl)glucosamine + H2O <=> UMP + Lipid X (R04549, EC 3.6.1.54). Catalysed by UDP-2,3-diacylglucosamine hydrolase: lpxH (STMUK_0542).
5. UDP-2,3-bis(3-hydroxytetradecanoyl)glucosamine + Lipid X => Lipid A disaccharide. UDP-2,3-bis(3-hydroxytetradecanoyl)glucosamine + Lipid X <=> UDP + Lipid A disaccharide (R04606, EC 2.4.1.182). Catalysed by lipid-A-disaccharide synthase: lpxB (STMUK_0231).
6. Lipid A disaccharide => 2,3,2'3'-Tetrakis(3-hydroxytetradecanoyl)-D-glucosaminyl-1,6-beta-D-glucosamine 1,4'-bisphosphate. ATP + Lipid A disaccharide <=> ADP + 2,3,2'3'-Tetrakis(3-hydroxytetradecanoyl)-D-glucosaminyl-1,6-beta-D-glucosamine 1,4'-bisphosphate (R04657, EC 2.7.1.130). Catalysed by tetraacyldisaccharide 4'-kinase: lpxK (STMUK_0951).
7. 2,3,2'3'-Tetrakis(3-hydroxytetradecanoyl)-D-glucosaminyl-1,6-beta-D-glucosamine 1,4'-bisphosphate => 3-Deoxy-D-manno-octulosonyl-lipid IV(A). 2,3,2'3'-Tetrakis(3-hydroxytetradecanoyl)-D-glucosaminyl-1,6-beta-D-glucosamine 1,4'-bisphosphate + CMP-3-deoxy-D-manno-octulosonate <=> 3-Deoxy-D-manno-octulosonyl-lipid IV(A) + CMP (R04658, EC 2.4.99.12). Catalysed by 3-deoxy-D-manno-octulosonic-acid transferase: kdtA (STMUK_3710).
8. 3-Deoxy-D-manno-octulosonyl-lipid IV(A) => KDO2-lipid IVA. 3-Deoxy-D-manno-octulosonyl-lipid IV(A) + CMP-3-deoxy-D-manno-octulosonate <=> KDO2-lipid IVA + CMP (R05074, EC 2.4.99.13). Catalysed by 3-deoxy-D-manno-octulosonic-acid transferase: kdtA.
9. KDO2-lipid IVA => Lauroyl-KDO2-lipid IV(A). Dodecanoyl-[acyl-carrier protein] + KDO2-lipid IVA <=> Lauroyl-KDO2-lipid IV(A) + Acyl-carrier protein (R05146, EC 2.3.1.241). Catalysed by Kdo2-lipid IVA lauroyltransferase/acyltransferase: htrB (STMUK_1123).
10. Lauroyl-KDO2-lipid IV(A) => KDO2-lipid A. Tetradecanoyl-[acp] + Lauroyl-KDO2-lipid IV(A) <=> KDO2-lipid A + Acyl-carrier protein (R05075, EC 2.3.1.243). Catalysed by lauroyl-Kdo2-lipid IVA myristoyltransferase: msbB (STMUK_1869).

Further reactions
  1-Dephospho-KDO2-lipid A => 1-PEtN-KDO2-lipid A. Phosphatidylethanolamine + 1-Dephospho-KDO2-lipid A <=> Diacylglycerol + 1-PEtN-KDO2-lipid A (R12202, EC 2.7.8.43). Catalysed by lipid A ethanolaminephosphotransferase: yjdB (STMUK_4278).
  4'-Dephosphorylated 1-PEtN-KDO-lipid A => H. pylori KDO-lipid A. 4'-Dephosphorylated 1-PEtN-KDO-lipid A + H2O <=> H. pylori KDO-lipid A + (R)-3-(Tetradecanoyloxy)hexadecanoic acid (R12204, EC 3.1.1.-). Catalysed by lipid A 3-O-deacylase: STMUK_1295.
  Undecaprenyl phosphate alpha-L-Ara4N + 2,3,2'3'-Tetrakis(3-hydroxytetradecanoyl)-D-glucosaminyl-1,6-beta-D-glucosamine 1,4'-bisphosphate => Lipid IIA. Undecaprenyl phosphate alpha-L-Ara4N + 2,3,2'3'-Tetrakis(3-hydroxytetradecanoyl)-D-glucosaminyl-1,6-beta-D-glucosamine 1,4'-bisphosphate <=> Lipid IIA + di-trans,poly-cis-Undecaprenyl phosphate (R09773, EC 2.4.2.43). Catalysed by 4-amino-4-deoxy-L-arabinose transferase: arnT (STMUK_2331).
  Lipid IIA => Lipid IIB. Palmitoylphosphatidylcholine + Lipid IIA <=> 2-Acyl-sn-glycero-3-phosphocholine + Lipid IIB (R12206, EC 2.3.1.251). Catalysed by lipid IVA palmitoyltransferase: pagP (STMUK_0633).
  2,3,2'3'-Tetrakis(3-hydroxytetradecanoyl)-D-glucosaminyl-1,6-beta-D-glucosamine 1,4'-bisphosphate => Lipid IVB. Palmitoylphosphatidylcholine + 2,3,2'3'-Tetrakis(3-hydroxytetradecanoyl)-D-glucosaminyl-1,6-beta-D-glucosamine 1,4'-bisphosphate <=> 2-Acyl-sn-glycero-3-phosphocholine + Lipid IVB (R12187, EC 2.3.1.251). Catalysed by lipid IVA palmitoyltransferase: pagP.
  Lipid IVB => Deacyl-lipid IVB. Lipid IVB + H2O <=> Deacyl-lipid IVB + (R)-3-Hydroxymyristic acid (R12198, EC 3.1.1.-). Catalysed by lipid A 3-O-deacylase: STMUK_2276.
  Undecaprenyl phosphate alpha-L-Ara4N + Lipid IVB => Lipid IIB. Undecaprenyl phosphate alpha-L-Ara4N + Lipid IVB <=> Lipid IIB + di-trans,poly-cis-Undecaprenyl phosphate (R12207, EC 2.4.2.43). Catalysed by 4-amino-4-deoxy-L-arabinose transferase: arnT.
  2,3,2'3'-Tetrakis(3-hydroxytetradecanoyl)-D-glucosaminyl-1,6-beta-D-glucosamine 1,4'-bisphosphate => Deacyl-lipid IVA. 2,3,2'3'-Tetrakis(3-hydroxytetradecanoyl)-D-glucosaminyl-1,6-beta-D-glucosamine 1,4'-bisphosphate + H2O <=> Deacyl-lipid IVA + (R)-3-Hydroxymyristic acid (R12199, EC 3.1.1.-). Catalysed by lipid A 3-O-deacylase: STMUK_2276.
  Deacyl-lipid IVA => Deacyl-lipid IVB. Palmitoylphosphatidylcholine + Deacyl-lipid IVA <=> 2-Acyl-sn-glycero-3-phosphocholine + Deacyl-lipid IVB (R12200, EC 2.3.1.251). Catalysed by lipid IVA palmitoyltransferase: pagP.
  KDO2-lipid IVA => (9Z)-Hexadec-9-enoyl-KDO2-lipid IV(A). Hexadecenoyl-[acyl-carrier protein] + KDO2-lipid IVA <=> (9Z)-Hexadec-9-enoyl-KDO2-lipid IV(A) + Acyl-carrier protein (R10906, EC 2.3.1.242). Catalysed by KDO2-lipid IV(A) palmitoleoyltransferase: ddg (STMUK_2432).
  (9Z)-Hexadec-9-enoyl-KDO2-lipid IV(A) => Palmitoleoyl-myristoyl-KDO2-lipid A. Tetradecanoyl-[acp] + (9Z)-Hexadec-9-enoyl-KDO2-lipid IV(A) <=> Palmitoleoyl-myristoyl-KDO2-lipid A + Acyl-carrier protein (R12197, EC 2.3.1.243). Catalysed by lauroyl-Kdo2-lipid IVA myristoyltransferase: msbB.
  Undecaprenyl phosphate alpha-L-Ara4N + KDO2-lipid A => alpha-Kdo-(2->4)-alpha-Kdo-(2->6)-[4-P-L-Ara4N]-lipid A. KDO2-lipid A + Undecaprenyl phosphate alpha-L-Ara4N <=> alpha-Kdo-(2->4)-alpha-Kdo-(2->6)-[4-P-L-Ara4N]-lipid A + di-trans,poly-cis-Undecaprenyl phosphate (R09781, EC 2.4.2.43). Catalysed by 4-amino-4-deoxy-L-arabinose transferase: arnT.
  KDO2-lipid A => KDO2-lipid A 1-diphosphate. di-trans,poly-cis-Undecaprenyl diphosphate + KDO2-lipid A <=> di-trans,poly-cis-Undecaprenyl phosphate + KDO2-lipid A 1-diphosphate (R11186, EC 2.7.4.29). Catalysed by Kdo2-lipid A phosphotransferase: yeiU (STMUK_2243).
  KDO2-lipid A => PEtN-KDO2-lipid A. Phosphatidylethanolamine + KDO2-lipid A <=> 1,2-Diacyl-sn-glycerol + PEtN-KDO2-lipid A (R11204, EC 2.7.8.42). Catalysed by KDO II ethanolaminephosphotransferase: yhjW (STMUK_3622).
  KDO2-lipid A => KDO2-lipid A 1-(2-aminoethyl diphosphate). Phosphatidylethanolamine + KDO2-lipid A <=> Diacylglycerol + KDO2-lipid A 1-(2-aminoethyl diphosphate) (R11555, EC 2.7.8.43). Catalysed by lipid A ethanolaminephosphotransferase: yjdB.
  KDO2-lipid A 1-(2-aminoethyl diphosphate) => KDO2-lipid A 1,4'-bis(2-aminoethyl diphosphate). Phosphatidylethanolamine + KDO2-lipid A 1-(2-aminoethyl diphosphate) <=> Diacylglycerol + KDO2-lipid A 1,4'-bis(2-aminoethyl diphosphate) (R11557, EC 2.7.8.43). Catalysed by lipid A ethanolaminephosphotransferase: yjdB.
  KDO2-lipid A => 3'-O-Deacylated KDO2-lipid A. KDO2-lipid A + H2O <=> 3'-O-Deacylated KDO2-lipid A + (R)-3-(Tetradecanoyloxy)tetradecanoic acid (R12196, EC 3.1.1.-). Catalysed by lipid A 3-O-deacylase: STMUK_1295.
  KDO2-lipid A => (S)-2-Hydroxymyristate-modified lipid A. KDO2-lipid A + 2-Oxoglutarate + Oxygen <=> (S)-2-Hydroxymyristate-modified lipid A + Succinate + CO2 (R12210, EC 1.14.11.-). Catalysed by beta-hydroxylase: lpxO (STMUK_4271).
  KDO2-lipid A => C16-KDO2-lipid A. Palmitoylphosphatidylcholine + KDO2-lipid A <=> 2-Acyl-sn-glycero-3-phosphocholine + C16-KDO2-lipid A (R12211, EC 2.3.1.251). Catalysed by lipid IVA palmitoyltransferase: pagP.
  D-Arabinose 5-phosphate => 3-Deoxy-D-manno-octulosonate 8-phosphate. 3-Deoxy-D-manno-octulosonate 8-phosphate + Orthophosphate <=> Phosphoenolpyruvate + D-Arabinose 5-phosphate + H2O (R03254, EC 2.5.1.55). Catalysed by 2-dehydro-3-deoxyphosphooctonate aldolase (KDO 8-P synthase): kdsA (STMUK_1744).
  3-Deoxy-D-manno-octulosonate 8-phosphate => 3-Deoxy-D-manno-octulosonate. 3-Deoxy-D-manno-octulosonate 8-phosphate + H2O <=> 3-Deoxy-D-manno-octulosonate + Orthophosphate (R03350, EC 3.1.3.45). Catalysed by 3-deoxy-D-manno-octulosonate 8-phosphate phosphatase (KDO 8-P phosphatase): yrbI (STMUK_3302).
  3-Deoxy-D-manno-octulosonate => CMP-3-deoxy-D-manno-octulosonate. CTP + 3-Deoxy-D-manno-octulosonate <=> Diphosphate + CMP-3-deoxy-D-manno-octulosonate (R03351, EC 2.7.7.38). Catalysed by 3-deoxy-manno-octulosonate cytidylyltransferase (CMP-KDO synthetase): kdsB (STMUK_0954).
  Sedoheptulose 7-phosphate <=> D-glycero-beta-D-manno-Heptose 7-phosphate (R05645, EC 5.3.1.28). Catalysed by D-sedoheptulose 7-phosphate isomerase: gmhA (STMUK_0316).
  D-glycero-beta-D-manno-Heptose 7-phosphate => D-glycero-beta-D-manno-Heptose 1,7-bisphosphate. ATP + D-glycero-beta-D-manno-Heptose 7-phosphate <=> ADP + D-glycero-beta-D-manno-Heptose 1,7-bisphosphate (R05646, EC 2.7.1.167). Catalysed by D-beta-D-heptose 7-phosphate kinase / D-beta-D-heptose 1-phosphate adenosyltransferase: rfaE (STMUK_3189).
  D-glycero-beta-D-manno-Heptose 1,7-bisphosphate => D-glycero-beta-D-manno-Heptose 1-phosphate. D-glycero-beta-D-manno-Heptose 1,7-bisphosphate + H2O <=> D-glycero-beta-D-manno-Heptose 1-phosphate + Orthophosphate (R05647, EC 3.1.3.82). Catalysed by D-glycero-D-manno-heptose 1,7-bisphosphate phosphatase: yaeD (STMUK_0250).
  D-glycero-beta-D-manno-Heptose 1-phosphate => ADP-D-glycero-beta-D-manno-heptose. ATP + D-glycero-beta-D-manno-Heptose 1-phosphate <=> Diphosphate + ADP-D-glycero-beta-D-manno-heptose (R05644, EC 2.7.7.70). Catalysed by D-beta-D-heptose 7-phosphate kinase / D-beta-D-heptose 1-phosphate adenosyltransferase: rfaE.
  ADP-D-glycero-beta-D-manno-heptose <=> ADP-L-glycero-beta-D-manno-heptose (R05176, EC 5.1.3.20). Catalysed by ADP-L-glycero-D-manno-heptose 6-epimerase: rfaD (STMUK_3696).
  Sedoheptulose 7-phosphate <=> D-glycero-alpha-D-manno-Heptose 7-phosphate (R09769, EC 5.3.1.28). Catalysed by D-sedoheptulose 7-phosphate isomerase: gmhA.
  D-glycero-alpha-D-manno-Heptose 1,7-bisphosphate => D-glycero-alpha-D-manno-Heptose 1-phosphate. D-glycero-alpha-D-manno-Heptose 1,7-bisphosphate + H2O <=> D-glycero-alpha-D-manno-Heptose 1-phosphate + Orthophosphate (R09771, EC 3.1.3.83). Catalysed by D-glycero-D-manno-heptose 1,7-bisphosphate phosphatase: yaeD.
  Octadecanoyl-[acyl-carrier protein] + H. pylori KDO2-lipid IVA <=> Stearoyl-KDO2-lipid IVA + Acyl-carrier protein (R12193, EC 2.3.1.-). Catalysed by Kdo2-lipid IVA lauroyltransferase/acyltransferase: htrB.
  D-Arabinose 5-phosphate <=> D-Ribulose 5-phosphate (R01530, EC 5.3.1.13). Catalysed by arabinose-5-phosphate isomerase: yrbH (STMUK_3301).
  3-Deoxy-D-manno-octulosonyl-lipid IV(A) + CMP-3-deoxy-D-manno-octulosonate <=> Di[3-deoxy-D-manno-octulosonyl]-lipid IV(A) + CMP (R06285, EC 2.4.99.13). Catalysed by 3-deoxy-D-manno-octulosonic-acid transferase: kdtA.

Other genes on the map
  rfaC (STMUK_3698): ADP-heptose:LPS heptosyl transferase I [K02841; EC 2.4.99.23]
  rfaF (STMUK_3697): ADP-heptose:LPS heptosyltransferase II [K02843; EC 2.4.99.24]
  rfaP (STMUK_3707): lipopolysaccharide core biosynthetic protein [K02848; EC 2.7.1.235]
  yijP (STMUK_4103): hypothetical protein [K19353; EC 2.7.8.-]
  rfaQ (STMUK_3709): lipopolysaccharide core biosynthesis protein [K02849; EC 2.4.99.25]
  yibD (STMUK_3693): putative glycosyl transferase [K19354; EC 2.4.1.-]
  rfaY (STMUK_3702): lipopolysaccharide core biosynthesis protein [K02850; EC 2.7.1.-]
  rfaZ (STMUK_3701): lipopolysaccharide core biosynthesis protein [K12981; EC 2.4.99.-]
  rfaG (STMUK_3708): glucosyltransferase I [K02844; EC 2.4.1.-]
  rfaB (STMUK_3705): UDP-D-galactose:(glucosyl)lipopolysaccharide-1,6-D-galactosyltransferase [K02840; EC 2.4.1.-]
  rfaK (STMUK_3700): putative hexose transferase [K03280; EC 2.4.1.56]
  rfaI (STMUK_3704): lipopolysaccharide-alpha-1,3-D-galactosyltransferase [K03278; EC 2.4.1.44]
  rfaJ (STMUK_3703): lipopolysaccharide glucosyltransferase [K03279; EC 2.4.1.58]
  rfaL (STMUK_3699): O-antigen ligase [K02847; EC 2.4.99.26]

Modules complete in this genome
  KDO2-lipid A biosynthesis, Raetz pathway, LpxL-LpxM type (M00060)
